AGORA2 Staphylococcus aureus PPUKM 261 2009: Beta-alanine metabolism
Organism: Staphylococcus aureus PPUKM 261 2009
4 reactions and 3 genes.

- 4-Aminobutanal + H2O + NAD+ -> 4-Aminobutanoate + 2 H+ + NADH in the cytosol. Aminobutyraldehyde Dehydrogenase (EC 1.2.1.-, 1.2.1.19, 1.2.1.3), encoded by C766_RS0109655 or C766_RS0111325. Rhea 19108; KEGG R02549; MetaNetX MNXR95191.
- 4-Aminobutanal + H2O + NADP+ <-> 4-Aminobutanoate + 2 H+ + NADPH in the cytosol. 4-Aminobutyraldehyde:nad[c]+ oxidoreductase (EC 1.2.1.3), encoded by C766_RS0111325 or C766_RS0109655. MetaNetX MNXR14923.
- L-aspartate + H+ -> beta-alanine + CO2 in the cytosol. Aspartate 1-Decarboxylase (EC 4.1.1.11, 4.1.1.15), encoded by 1235275.3.2799.peg. Rhea 19500; KEGG R00489; MetaNetX MNXR96077.
- beta-Aminopropion aldehyde + H2O + NAD+ -> beta-alanine + 2 H+ + NADH in the cytosol. Beta-Aminopropion Aldehyde:NAD+ Oxidoreductase, encoded by C766_RS0111325 or C766_RS0109655. MetaNetX MNXR95891.